v7_tac125_gg_growth_bounds (mdziurzynski/tac125_to_pytfa): Lysine biosynthesis
Organism: an organism or community that the file does not name
9 reactions and 11 genes.
The model file names no subsystems; reactions are grouped by the subsystem or pathway that their identifiers have in BiGG, VMH, KEGG or MetaCyc, so a group may be only a fragment of its pathway.

reaction | equation | compartment | EC | gene rule | PMID
rxn03012 | L-2-Amino-6-oxopimelate -> H2O + H+ + tetrahydrodipicolinate | cytosol | 3.5.99.- | none (spontaneous) | -
rxn03031: Succinyl-CoA:2,3,4,5-tetrahydropyridine-2,6-dicarboxylate | H2O + Succinyl-CoA + tetrahydrodipicolinate <-> CoA + N-Succinyl-L-2-amino-6-oxopimelate | cytosol | 2.3.1.117 | PSHA_RS10075 or PSHA_RS00900 | -
rxn03087: N-Succinyl-L-2,6-diaminoheptanedioate:2-ocoglytarate | 2-Oxoglutarate + N-Succinyl-L-2,6-diaminopimelate <-> L-Glutamate + N-Succinyl-L-2-amino-6-oxopimelate | cytosol | 2.6.1.17 | PSHA_RS00975 or PSHA_RS16905 | -
rxn02929: 2,3,4,5-Tetrahydrodipicolinate:NADP+ oxidoreductase | NADP + tetrahydrodipicolinate <-> NADPH + H+ + Dihydrodipicolinate | cytosol | 1.3.1.26 | PSHA_RS06055 | -
rxn01973: N-Succinyl-LL-2,6-diaminoheptanedioate amidohydrolase | H2O + N-Succinyl-L-2,6-diaminopimelate <-> Succinate + LL-2,6-Diaminopimelate | cytosol | 3.5.1.18 | PSHA_RS06550 | -
rxn01974: LL-2,6-Diaminoheptanedioate 2-epimerase | LL-2,6-Diaminopimelate <-> meso-2,6-Diaminopimelate | cytosol | 5.1.1.7 | PSHA_RS00470 | -
rxn02011: UDP-N-acetylmuramoyl-L-alanyl-D-glutamate:meso-2,6- | ATP + meso-2,6-Diaminopimelate + UDP-N-acetylmuramoyl-L-alanyl-D-glutamate -> ADP + Phosphate + H+ + UDP-N-acetylmuramoyl-L-alanyl-D-gamma-glutamyl-meso-2-6-diaminopimelate | cytosol | 6.3.2.13 | PSHA_RS12355 | -
rxn03164: UDP-N-acetylmuramoyl-L-alanyl-D-glutamyl-meso-2,6- | ATP + Ala-Ala + UDP-N-acetylmuramoyl-L-alanyl-D-gamma-glutamyl-meso-2-6-diaminopimelate -> ADP + Phosphate + H+ + UDP-N-acetylmuramoyl-L-alanyl-D-glutamyl-6-carboxy-L-lysyl-D-alanyl- D-alanine | cytosol | 6.3.2.15 | PSHA_RS12350 | -
rxn00313: meso-2,6-Diaminoheptanedioate carboxy-lyase | H+ + meso-2,6-Diaminopimelate -> CO2 + L-Lysine | cytosol | 4.1.1.20 | PSHA_RS00475 or PSHA_RS00895 | -